SRR9274845.asm1 (Gibbons-Lab/2021_microbiome_course_data): Alternate Carbon Metabolism
Organism: an organism or community that the file does not name
125 reactions and 97 genes.
The model file names no subsystems; reactions are grouped by the subsystem or pathway that their identifiers have in BiGG, VMH, KEGG or MetaCyc, so a group may be only a fragment of its pathway.

reaction | equation | compartment | EC | gene rule | PMID
1,3-propanediol dehydrogenase | 3-Hydroxypropanal + H+ + NADPH <=> 1,3-Propanediol + NADP+ | cytosol | - | k141_91_73 | -
2-dehydro-D-gluconate reductase (NADH) | 2-Dehydro-D-gluconate + H+ + NADH => D-Gluconate + NAD+ | cytosol | - | k141_107_65 | -
5-keto-D-gluconate 5-reductase | D-Gluconate + NAD+ <=> 5-Dehydro-D-gluconate + H+ + NADH | cytosol | - | k141_4_224 | -
5-dehydro-D-gluconate reductase | 5-Dehydro-D-gluconate + H+ + NADPH => D-Gluconate + NADP+ | cytosol | 1.1.1.69 | k141_4_224 | -
2-dehydro-D-gluconate reductase (NADPH) | 2-Dehydro-D-gluconate + H+ + NADPH => D-Gluconate + NADP+ | cytosol | 1.1.1.215 | k141_107_65 | -
N-acetylmuramate 6-phosphate hydrolase | N-acetylmuramate 6-phosphate + H2O => N-Acetyl-D-glucosamine 6-phosphate + D-Lactate | cytosol | 4.2.1.126 | k141_135_2 | -
N-acetylglucosamine-6-phosphate deacetylase | N-Acetyl-D-glucosamine 6-phosphate + H2O => Acetate + D-Glucosamine 6-phosphate | cytosol | 3.5.1.25 | k141_131_16 or k141_21_60 | -
Glucosamine-6-phosphate deaminase | D-Glucosamine 6-phosphate + H2O => D-Fructose 6-phosphate + Ammonium | cytosol | 3.5.99.6 | k141_10_2 | -
D-fructose 6-phosphate phosphatase | D-Fructose 6-phosphate + H2O => D-Fructose + Phosphate | cytosol | - | k141_22_20 | -
Hexokinase (D-fructose:ATP) | ATP + D-Fructose => ADP + D-Fructose 6-phosphate + H+ | cytosol | 2.7.1.1, 2.7.1.4 | k141_10_6 or k141_50_49 | -
Mannose-6-phosphate isomerase | D-Mannose 6-phosphate <=> D-Fructose 6-phosphate | cytosol | 5.3.1.8 | k141_107_112 or k141_10_83 or k141_112_306 or k141_25_35 | -
Xylose isomerase | D-Glucose <=> D-Fructose | cytosol | 5.3.1.5 | k141_107_118 | -
N-Acetylneuraminate lyase | N-Acetylneuraminate => N-Acetyl-D-mannosamine + Pyruvate | cytosol | 4.1.3.3 | k141_10_5 | -
Methylisocitrate lyase | Methylisocitrate <=> Pyruvate + Succinate | cytosol | 4.1.3.30 | - | -
3-oxoacid CoA-transferase (Succinyl-CoA: 3-methylbutanoate) | 3-Methylbutanoic acid + Succinyl-CoA <=> Isovaleryl-CoA + Succinate | cytosol | - | k141_4_279 | -
3-Methylbutanoyl-CoA:(acceptor) 2,3-oxidoreductase | FAD + Isovaleryl-CoA <=> 3-Methylbut-2-enoyl-CoA + FADH2 | cytosol | 1.3.8.4, 1.3.8.7, 1.3.99.10 | - | -
Propanoyl-CoA: succinate CoA-transferase | Propanoyl-CoA + Succinate => Propionate (n-C3:0) + Succinyl-CoA | cytosol | 2.8.3.1 | k141_4_279 | -
Acetate-CoA ligase (ADP-forming) | ATP + CoA + Propionate (n-C3:0) => ADP + Phosphate + Propanoyl-CoA | cytosol | 6.2.1.13 | k141_62_7 | -
2-methylcitrate synthase | H2O + Oxaloacetate + Propanoyl-CoA => 2-Methylcitrate + CoA + H+ | cytosol | 2.3.3.5 | k141_112_43 | -
2-methylcitrate dehydratase | 2-Methylcitrate => Cis-2-Methylaconitate + H2O | cytosol | 4.2.1.79 | - | -
2-methylisocitrate dehydratase | Cis-2-Methylaconitate + H2O <=> Methylisocitrate | cytosol | 4.2.1.99 | k141_112_45 | -
Phosphate acetyltransferase | Phosphate + Propanoyl-CoA => CoA + Propanoyl phosphate | cytosol | 2.3.1.222, 2.3.1.8 | k141_116_16 or k141_88_61 | -
Propionate kinase | ADP + Propanoyl phosphate <=> ATP + Propionate (n-C3:0) | cytosol | 2.7.2.15 | k141_88_62 | -
Methylmalonyl-CoA mutase | Succinyl-CoA => (S)-Methylmalonyl-CoA | cytosol | - | k141_114_44 | -
Methylmalonyl-CoA decarboxylase | H+ + (S)-Methylmalonyl-CoA => CO2 + Propanoyl-CoA | cytosol | 4.1.1.41, 4.1.1.9 | k141_19_13 | -
Methylmalonyl-CoA epimerase | (R)-Methylmalonyl-CoA <=> (S)-Methylmalonyl-CoA | cytosol | 5.1.99.1 | k141_19_12 | -
Methylmalonyl-CoA mutase | Succinyl-CoA => (R)-Methylmalonyl-CoA | cytosol | 5.4.99.2 | k141_114_44 or (k141_114_43 and k141_114_44) | -
Alcohol dehydrogenase (glycerol) | D-Glyceraldehyde + H+ + NADH <=> Glycerol + NAD+ | cytosol | 1.1.1.21, 1.1.1.72 | k141_27_69 or k141_70_12 or k141_79_19 | -
Glycerol kinase | ATP + Glycerol => ADP + Glycerol 3-phosphate + H+ | cytosol | 2.7.1.30 | k141_123_12 | -
Glycerol-3-phosphate dehydrogenase (NADP) | Glycerol 3-phosphate + NADP+ <=> Dihydroxyacetone phosphate + H+ + NADPH | cytosol | 1.1.1.94 | k141_10_14 | -
Alkaline phosphatase | Dihydroxyacetone phosphate + H2O => Dihydroxyacetone + Phosphate | cytosol | 3.1.3.1, 3.1.3.2 | k141_81_29 | -
Dihydroxyacetone phosphotransferase | Dihydroxyacetone + Phosphoenolpyruvate => Dihydroxyacetone phosphate + Pyruvate | cytosol | 2.7.1.121 | k141_111_54 | -
L-fuculose 1-phosphate aldolase | L-Fuculose 1-phosphate <=> Dihydroxyacetone phosphate + L-Lactaldehyde | cytosol | 4.1.2.17 | k141_122_123 | -
Rhamnulose-1-phosphate aldolase | L-Rhamnulose 1-phosphate <=> Dihydroxyacetone phosphate + L-Lactaldehyde | cytosol | 4.1.2.19 | k141_62_28 | -
Tagatose-bisphosphate aldolase | D-Tagatose 1,6-biphosphate <=> Dihydroxyacetone phosphate + Glyceraldehyde 3-phosphate | cytosol | 4.1.2.40 | k141_50_55 | -
Lactaldehyde dehydrogenase | H2O + L-Lactaldehyde + NAD+ => 2 H+ + L-Lactate + NADH | cytosol | 1.2.1.22 | k141_112_206 or k141_115_31 | -
Lacaldehyde reductase (S-propane-1,2-diol forming) | H+ + L-Lactaldehyde + NADH <=> (S)-Propane-1,2-diol + NAD+ | cytosol | 1.1.1.77 | k141_27_69 or k141_79_19 | -
Alcohol dehydrogenase (butanol) | Butanol + NAD+ <=> Butanal + H+ + NADH | cytosol | 1.1.1.- | k141_27_69 | -
Aldehyde dehydrogenase (butanal, NAD) | Butanal + H2O + NAD+ => Butyrate (n-C4:0) + 2 H+ + NADH | cytosol | - | k141_112_206 | -
Aldehyde dehydrogenase (phenylacetaldehyde, NAD) | H2O + NAD+ + Phenylacetaldehyde <=> 2 H+ + NADH + Phenylacetic acid | cytosol | 1.2.1.39, 1.2.1.5 | k141_112_206 or k141_115_31 | -
Phenylacetate-CoA ligase | ATP + CoA + Phenylacetic acid => AMP + Phenylacetyl-CoA + Diphosphate | cytosol | 6.2.1.30 | k141_50_52 | -
Phenylacetyl-CoA thioesterase | H2O + Phenylacetyl-CoA => CoA + H+ + Phenylacetic acid | cytosol | - | - | -
Aldehyde dehydrogenase (propanal, NADP) | H2O + NADP+ + Propanal => 2 H+ + NADPH + Propionate (n-C3:0) | cytosol | - | k141_91_73 | -
Allantoate amidohydrolase | Allantoate + 2 H2O + 2 H+ => CO2 + 2 Ammonium + (-)-Ureidoglycolate | cytosol | 3.5.3.9 | - | -
Altronate hydrolase | D-Altronate => 2-Dehydro-3-deoxy-D-gluconate + H2O | cytosol | 4.2.1.7 | k141_29_100 | -
2-dehydro-3-deoxygluconokinase | 2-Dehydro-3-deoxy-D-gluconate + ATP => 2-Dehydro-3-deoxy-D-gluconate 6-phosphate + ADP + H+ | cytosol | 2.7.1.178, 2.7.1.45 | k141_29_102 or k141_4_104 | -
L-fucose isomerase | D Arabinose <=> D-Ribulose | cytosol | 5.3.1.3 | k141_80_30 | -
L-arabinose isomerase | L-Arabinose <=> L-Ribulose | cytosol | 5.3.1.4, 5.3.1.5 | k141_122_122 | -
L-ribulokinase (L-ribulose) | ATP + L-Ribulose => ADP + H+ + L-Ribulose 5-phosphate | cytosol | 2.7.1.16 | k141_107_119 or k141_122_121 | -
L-ribulose-phosphate 4-epimerase | L-Ribulose 5-phosphate <=> D-Xylulose 5-phosphate | cytosol | 5.1.3.4 | k141_122_123 or k141_21_67 | -
3,5-cyclic-nucleotide phosphodiesterase | Cyclic diguanosine monophosphate + H2O => 5-Phosphoguanylyl(3->5)guanosine + H+ | cytosol | - | k141_107_121 or k141_107_150 or k141_22_41 | -
2,5-diketo-D-gluconate reductase | 2,5-diketo-D-gluconate + H+ + NADPH => 2-Dehydro-L-gulonate + NADP+ | cytosol | - | k141_62_11 | -
2-Dehydro-L-gulonate reductase to gluconate (NADH) | 2-Dehydro-L-gulonate + H+ + NADH => D-Gluconate + NAD+ | cytosol | - | k141_107_65 | -
2-Dehydro-L-gulonate reductase to gluconate (NADPH) | 2-Dehydro-L-gulonate + H+ + NADPH => D-Gluconate + NADP+ | cytosol | - | k141_107_65 | -
2,5-diketo-D-gluconate reductase (NADH) | 2,5-diketo-D-gluconate + H+ + NADH => 5-Dehydro-D-gluconate + NAD+ | cytosol | - | k141_107_65 | -
2,5-diketo-D-gluconate reductase (NADPH) | 2,5-diketo-D-gluconate + H+ + NADPH => 5-Dehydro-D-gluconate + NADP+ | cytosol | 1.1.1.215 | k141_107_65 | -
Deoxyribokinase | ATP + Deoxyribose => 2-Deoxy-D-ribose 5-phosphate + ADP + H+ | cytosol | 2.7.1.15 | k141_50_49 | -
Deoxyribose-phosphate aldolase | 2-Deoxy-D-ribose 5-phosphate => Acetaldehyde + Glyceraldehyde 3-phosphate | cytosol | 4.1.2.4 | k141_27_31 | -
Aldehyde dehydrogenase (acetaldehyde, NAD) | Acetaldehyde + H2O + NAD+ => Acetate + 2 H+ + NADH | cytosol | 1.2.1.3, 1.2.1.5 | k141_112_206 or k141_115_31 | -
Aldehyde dehydrogenase (acetaldehyde, NADP) | Acetaldehyde + H2O + NADP+ => Acetate + 2 H+ + NADPH | cytosol | 1.2.1.-, 1.2.1.4, 1.2.1.5 | k141_115_31 or k141_19_18 or k141_91_73 | -
D(-)-tartrate dehydratase | D-tartrate => H2O + Oxaloacetate | cytosol | 4.2.1.81 | k141_112_143 | -
D-fructose 1-phosphate phosphatase | D-Fructose 1-phosphate + H2O => D-Fructose + Phosphate | cytosol | - | k141_22_20 | -
L-fucose isomerase | L-Fucose <=> L-fuculose | cytosol | 5.3.1.3 | k141_80_30 | -
L-fuculokinase | ATP + L-fuculose => ADP + L-Fuculose 1-phosphate + H+ | cytosol | 2.7.1.51 | - | -
Beta-fructofuranosidase | H2O + Sucrose 6-phosphate => D-Fructose + D-Glucose 6-phosphate | cytosol | 3.2.1.26 | - | -
Phosphoglucomutase | D-Glucose 1-phosphate <=> D-Glucose 6-phosphate | cytosol | 5.4.2.2, 5.4.2.5, 5.4.2.8 | k141_10_12 or k141_112_33 or k141_21_71 or k141_74_37 or k141_80_28 | -
Alpha,alpha-trehalose-phosphate synthase (UDP-forming) | D-Glucose 6-phosphate + UDPglucose => H+ + Alpha,alpha'-Trehalose 6-phosphate + UDP | cytosol | 2.4.1.15 | k141_22_31 | -
Trehalose-6-phosphate hydrolase | H2O + Alpha,alpha'-Trehalose 6-phosphate => D-Glucose 6-phosphate + D-Glucose | cytosol | 3.2.1.122, 3.2.1.93 | k141_29_81 or k141_80_15 or k141_80_23 | -
Trehalose-phosphatase | H2O + Alpha,alpha'-Trehalose 6-phosphate => Phosphate + Trehalose | cytosol | 3.1.3.12 | k141_22_31 or k141_88_62 | -
Maltose trehalose isomerase | Trehalose <=> Maltose | cytosol | 5.4.99.16 | k141_80_23 | -
Amylomaltase (maltotriose) | Maltose + Maltotriose => D-Glucose + Maltotetraose | cytosol | 2.4.1.25 | k141_80_8 | -
Amylomaltase (maltotetraose) | Maltose + Maltotetraose => D-Glucose + Maltopentaose | cytosol | 2.4.1.25 | k141_80_8 | -
Amylomaltase (maltopentaose) | Maltose + Maltopentaose => D-Glucose + Maltohexaose | cytosol | 2.4.1.25 | k141_80_8 | -
Amylomaltase (maltohexaose) | Maltose + Maltohexaose => D-Glucose + Maltoheptaose | cytosol | 2.4.1.25 | k141_80_8 | -
Maltodextrin glucosidase (maltoheptaose) | H2O + Maltoheptaose => D-Glucose + Maltohexaose | cytosol | 3.2.1.20 | k141_80_15 or k141_80_23 | -
Maltodextrin glucosidase (maltohexaose) | H2O + Maltohexaose => D-Glucose + Maltopentaose | cytosol | 3.2.1.20 | k141_80_15 or k141_80_23 | -
Maltodextrin glucosidase (maltopentaose) | H2O + Maltopentaose => D-Glucose + Maltotetraose | cytosol | 3.2.1.20, 3.2.1.74 | k141_80_15 or k141_80_23 | -
Maltodextrin glucosidase (maltotetraose) | H2O + Maltotetraose => D-Glucose + Maltotriose | cytosol | - | k141_80_15 or k141_80_23 | -
Maltodextrin glucosidase (maltotriose) | H2O + Maltotriose => D-Glucose + Maltose | cytosol | 3.2.1.20 | k141_80_15 or k141_80_23 or k141_91_84 | -
Maltodextrin phosphorylase (maltopentaose) | Maltopentaose + Phosphate <=> D-Glucose 1-phosphate + Maltotetraose | cytosol | 2.4.1.1 | k141_90_10 | -
Maltodextrin phosphorylase (maltohexaose) | Maltohexaose + Phosphate <=> D-Glucose 1-phosphate + Maltopentaose | cytosol | 2.4.1.1 | k141_90_10 | -
Maltodextrin phosphorylase (maltoheptaose) | Maltoheptaose + Phosphate <=> D-Glucose 1-phosphate + Maltohexaose | cytosol | 2.4.1.1 | k141_90_10 | -
UDPglucose--hexose-1-phosphate uridylyltransferase | Alpha-D-Galactose 1-phosphate + UDPglucose <=> D-Glucose 1-phosphate + UDPgalactose | cytosol | 2.7.7.12 | - | -
UDPglucose 4-epimerase | UDPglucose <=> UDPgalactose | cytosol | 5.1.3.2 | k141_107_39 or k141_25_49 or k141_77_91 or k141_81_17 | -
Fructose-1-phosphate kinase | ATP + D-Fructose 1-phosphate => ADP + D-Fructose 1,6-bisphosphate + H+ | cytosol | 2.7.1.56 | k141_50_49 | -
Galactarate dehydratase | D-Galactarate => 5-Dehydro-4-deoxy-D-glucarate + H2O | cytosol | 4.2.1.42 | k141_29_100 | -
5-dehydro-4-deoxyglucarate aldolase | 5-Dehydro-4-deoxy-D-glucarate => 2-Hydroxy-3-oxopropanoate + Pyruvate | cytosol | 4.1.2.20 | - | -
Hydroxypyruvate isomerase | Hydroxypyruvate <=> 2-Hydroxy-3-oxopropanoate | cytosol | 5.3.1.22 | - | -
A-galactosidase (melibiose) | H2O + Melibiose => D-Galactose + D-Glucose | cytosol | 3.2.1.22 | k141_79_23 or k141_80_15 | -
Galactokinase | ATP + D-Galactose <=> ADP + Alpha-D-Galactose 1-phosphate + H+ | cytosol | 2.7.1.6 | k141_122_127 | -
Gamma-glutamyl-gamma-aminobutyric acid hydrolase | Gamma-glutamyl-gamma aminobutyric acid + H2O => 4-Aminobutanoate + L-Glutamate | cytosol | 3.5.1.94 | k141_38_37 or k141_80_79 | -
Gamma glutamyl putrescine synthase | ATP + L-Glutamate + Putrescine => ADP + Gamma-glutamyl-putrescine + H+ + Phosphate | cytosol | 6.3.1.11 | - | -
Gamma glutamyl putrescine oxidase | Gamma-glutamyl-putrescine + H2O + O2 => Gamma-glutamyl-gamma-butyraldehyde + Hydrogen peroxide + Ammonium | cytosol | - | - | -
Galactitol-1-phosphate dehydrogenase | Galactitol 1-phosphate + NAD+ <=> H+ + NADH + D-Tagatose 6-phosphate | cytosol | 1.1.1.251 | k141_70_12 | -
Phosphofructokinase | ATP + D-Tagatose 6-phosphate => ADP + H+ + D-Tagatose 1,6-biphosphate | cytosol | 2.7.1.11, 2.7.1.144, 2.7.1.56 | k141_112_69 or k141_4_155 | -
Glycolate oxidase | 2-Demethylmenaquinone 8 + Glycolate => 2-Demethylmenaquinol 8 + Glyoxylate | cytosol | - | - | -
Glucuronate isomerase (D-galacturonate) | D-Galacturonate <=> D-Tagaturonate | cytosol | 5.3.1.12 | k141_78_1 | -
Tagaturonate reductase | D-Altronate + NAD+ <=> H+ + NADH + D-Tagaturonate | cytosol | 1.1.1.58 | k141_78_2 | -
3-hydroxyadipyl-CoA dehydrogenase (NAD+) | (3S)-3-Hydroxyadipyl-CoA + NAD+ <=> H+ + NADH + 3-Oxoadipyl-CoA | cytosol | 1.1.1.157, 1.1.1.35 | - | -
Hydroxypyruvate reductase (NADH) | H+ + Hydroxypyruvate + NADH => (R)-Glycerate + NAD+ | cytosol | 1.1.1.26, 1.1.1.29, 1.1.1.81 | k141_107_65 or k141_116_29 or k141_19_5 or k141_22_14 | -
Hydroxypyruvate reductase (NADPH) | H+ + Hydroxypyruvate + NADPH => (R)-Glycerate + NADP+ | cytosol | 1.1.1.79, 1.1.1.81 | k141_107_65 | -
B-galactosidase | H2O + Lactose => D-Galactose + D-Glucose | cytosol | 3.2.1.108, 3.2.1.23 | k141_114_35 or k141_80_38 or k141_91_4 or k141_91_52 | -
B-galactosidase | H2O + Lactose => D-Galactose + D-Glucose | periplasm | 3.2.1.108, 3.2.1.23 | k141_91_4 | -
Lyxose isomerase | L-Lyxose => L-Xylulose | cytosol | 5.3.1.- | k141_62_29 | -
L-xylulokinase | ATP + L-Xylulose => ADP + H+ + L-Xylulose 5-phosphate | cytosol | 2.7.1.53 | - | -
L-xylulose 5-phosphate 3-epimerase | L-Xylulose 5-phosphate => L-Ribulose 5-phosphate | cytosol | 5.-.-.-, 5.1.3.22 | - | -
Malate decarboxylating oxidoreductase (decarboxylating) | D-Malate + NAD+ => CO2 + NADH + Pyruvate | cytosol | 1.1.1.83 | k141_92_2 | -
Mannonate oxidoreductase | D-Mannonate + NAD+ <=> D-Fructuronate + H+ + NADH | cytosol | 1.1.1.57 | - | -
Glucuronate isomerase (D-glucuronate) | D-Glucuronate <=> D-Fructuronate | cytosol | 5.3.1.12 | k141_78_1 | -
1-O-Methyl-Beta-D-glucuronidase | H2O + 1-O-methyl-Beta-D-glucuronate => D-Glucuronate + Methanol | cytosol | - | k141_128_47 | -
Alcohol dehydrogenase (methanol) | Methanol + NAD+ <=> Formaldehyde + H+ + NADH | cytosol | 1.1.1.244 | k141_79_19 | -
D-mannonate hydrolyase | D-Mannonate => 2-Dehydro-3-deoxy-D-gluconate + H2O | cytosol | 4.2.1.8 | k141_27_80 or k141_29_82 | -
2-Oxobutanoate formate lyase | 2-Oxobutanoate + CoA => Formate + Propanoyl-CoA | cytosol | 2.3.1.54 | k141_82_60 or k141_86_84 or (k141_82_59 and k141_82_60) or (k141_86_83 and k141_86_84) | -
Phosphomannomutase | D-Mannose 1-phosphate <=> D-Mannose 6-phosphate | cytosol | 5.4.2.8 | k141_10_83 or k141_21_71 or k141_74_37 | -
Mannose 6-phosphate phosphatase | H2O + D-Mannose 6-phosphate => D-Mannose + Phosphate | cytosol | - | k141_22_20 | -
Hexokinase (D-mannose:ATP) | ATP + D-Mannose => ADP + H+ + D-Mannose 6-phosphate | cytosol | 2.7.1.1, 2.7.1.7 | - | -
Phosphopentomutase | Alpha-D-Ribose 1-phosphate <=> Alpha-D-Ribose 5-phosphate | cytosol | 5.4.2.2, 5.4.2.7 | k141_21_71 or k141_74_37 | -
Ribose 5-phosphate phosphatase | H2O + Alpha-D-Ribose 5-phosphate => Phosphate + D-Ribose | cytosol | - | k141_22_20 | -
Ribokinase | ATP + D-Ribose => ADP + H+ + Alpha-D-Ribose 5-phosphate | cytosol | 2.7.1.15 | k141_135_23 or k141_50_49 | -
L-rhamnose isomerase | L-Rhamnose <=> L-Rhamnulose | cytosol | 5.3.1.14 | k141_62_29 | -
Rhamnulokinase | ATP + L-Rhamnulose => ADP + H+ + L-Rhamnulose 1-phosphate | cytosol | 2.7.1.5 | k141_62_28 | -
Sucrose hydrolyzing enzyme | H2O + Sucrose => D-Fructose + D-Glucose | cytosol | 2.4.1.10, 2.4.1.4, 2.4.1.9, 3.2.1.10, 3.2.1.20, 3.2.1.26, 3.2.1.48 | k141_80_23 | -
Acyl-CoA dehydrogenase (pentanoyl-CoA) | FAD + Pentanoyl-CoA <=> FADH2 + Pent-2-enoyl-CoA | cytosol | - | k141_114_62 | -
Xylose isomerase | D-Xylose <=> D-Xylulose | cytosol | 5.3.1.5 | k141_107_118 | -
Xylulokinase | ATP + D-Xylulose => ADP + H+ + D-Xylulose 5-phosphate | cytosol | 2.7.1.17 | k141_107_119 or k141_122_121 | -